328814.0 (lanl/friendlyNets): genome-scale metabolic model of Alistipes shahii
File 328814.0.xml in the GitHub repository lanl/friendlyNets.

The model has 956 reactions, 935 metabolites and 580 genes. Metabolites by compartment: cytosol 866, extracellular space 69.
The model file names no subsystems; reactions are grouped by the subsystem or pathway that their identifiers have in BiGG, VMH, KEGG or MetaCyc, so a group may be only a fragment of its pathway.

Subsystems (reactions, genes):
- Reactions with no subsystem: 209, 176
- Transport: 82, 64
- Exchange and demand reactions: 72, 0
- Purine metabolism: 56, 35
- Pyrimidine metabolism: 53, 29
- Fatty acid biosynthesis: 36, 12
- Arginine and proline metabolism: 20, 15
- Lipopolysaccharide biosynthesis: 19, 13
- Glycine, serine and threonine metabolism: 18, 19
- Porphyrin and chlorophyll metabolism: 16, 5
- Histidine metabolism: 15, 13
- Alanine, aspartate and glutamate metabolism: 15, 25
- Terpenoid backbone biosynthesis: 15, 7
- Cysteine and methionine metabolism: 14, 11
- Nicotinate and nicotinamide metabolism: 14, 12
- Glycolysis / Gluconeogenesis: 12, 15
- Pantothenate and CoA biosynthesis: 12, 7
- Valine, leucine and isoleucine biosynthesis: 12, 9
- Lysine biosynthesis: 12, 10
- Folate biosynthesis: 11, 7
- Phenylalanine, tyrosine and tryptophan biosynthesis: 11, 9
- Amino sugar and nucleotide sugar metabolism: 11, 13
- Pentose phosphate pathway: 11, 11
- Ubiquinone and other terpenoid-quinone biosynthesis: 11, 5
- Starch and sucrose metabolism: 10, 20
- Pentose and glucuronate interconversions: 10, 9
- One carbon pool by folate: 9, 8
- biotin biosynthesis I: 9, 6
- Riboflavin metabolism: 8, 6
- Fatty Acid Degradation: 8, 1
- Galactose metabolism: 7, 9
- Pyruvate metabolism: 7, 6
- Peptidoglycan biosynthesis: 6, 5
- Streptomycin biosynthesis: 6, 12
- Biotin metabolism: 6, 1
- Vitamin B6 metabolism: 5, 5
- Valine, leucine and isoleucine degradation: 5, 4
- superpathway of chorismate metabolism: 4, 3
- Fructose and mannose metabolism: 4, 3
- Citrate cycle (TCA cycle): 4, 11
- Glycerophospholipid metabolism: 4, 5
- Methane metabolism: 3, 3
- Propanoate metabolism: 3, 5
- Glyoxylate and dicarboxylate metabolism: 3, 3
- D-Glutamine and D-glutamate metabolism: 3, 3
- Glutathione metabolism: 3, 1
- beta-Alanine metabolism: 3, 3
- ubiquinol-8 biosynthesis (eukaryotic): 3, 0
- superpathway of branched chain amino acid biosynthesis: 3, 0
- glycine biosynthesis II: 3, 0
- L-methionine biosynthesis I: 3, 0
- Taurine and hypotaurine metabolism: 2, 1
- Inositol phosphate metabolism: 2, 1
- Carbon fixation in photosynthetic organisms: 2, 3
- Lysine degradation: 2, 1
- Tryptophan metabolism: 2, 1
- Butanoate metabolism: 2, 4
- Tyrosine metabolism: 2, 1
- D-Alanine metabolism: 2, 2
- Nitrogen metabolism: 2, 1
- aerobic respiration I (cytochrome c): 2, 4
- Sulfur metabolism: 2, 3
- Glycerolipid metabolism: 2, 2
- Thiamine metabolism: 2, 3
- long-chain fatty acid activation: 2, 3
- Lipid A-core biosynthesis (E. coli K-12): 2, 0
- L-histidine degradation II: 2, 0
- superpathway of (Kdo)2-lipid A biosynthesis: 1, 1
- 2-deoxy-D-glucose 6-phosphate degradation: 1, 1
- L-lysine biosynthesis I: 1, 1
- glycerol degradation I: 1, 1
- superoxide radicals degradation: 1, 2
- rubber biosynthesis: 1, 1
- superpathway of methylglyoxal degradation: 1, 1
- enterobacterial common antigen biosynthesis: 1, 3
- Benzoate degradation: 1, 1
- superpathway of histidine, purine, and pyrimidine biosynthesis: 1, 1
- 9-decynoate biosynthesis: 1, 1
- sedoheptulose bisphosphate bypass: 1, 1
- Phenylalanine metabolism: 1, 4
- pyruvate fermentation to acetate and lactate I: 1, 1
- S-methyl-5'-thioadenosine degradation III: 1, 1
- methylerythritol phosphate pathway I: 1, 1
- UDP-N-acetyl-beta-L-fucosamine biosynthesis: 1, 2
- lipoate biosynthesis and incorporation III (Bacillus): 1, 1
- glycogen degradation I: 1, 1
- L-lysine degradation VII: 1, 0
- trehalose biosynthesis I: 1, 0
- pyridoxal 5'-phosphate biosynthesis II: 1, 0
- mixed acid fermentation: 1, 0
- L-cysteine degradation II: 1, 0
- ATP biosynthesis: 1, 0

Biomass reaction biomass: 0.00280616 Heme + 0.00280616 Siroheme + 0.0311453 Phosphatidylglycerol dioctadecanoyl + 0.00280616 Sulfate + 0.00280616 Mn2+ + 0.00280616 Pyridoxal phosphate + 0.0250106 core oligosaccharide lipid A + 0.0311453 Stearoylcardiolipin (B. subtilis) + 0.00280616 Calomide + 0.00280616 Tetrahydrofolate + 0.00280616 Ubiquinone-8 + 0.00280616 Fe2+ + 0.0250106 Peptidoglycan polymer (n subunits) + 0.00280616 Menaquinone 8 + 0.00280616 Riboflavin + 0.00280616 NAD + 40.1102 ATP + 0.219088 L-Glutamate + 0.0908319 UTP + 0.00280616 FMN + 0.00280616 Spermidine + 0.00280616 CoA + 0.0311453 phosphatidylethanolamine dioctadecanoyl + 0.427934 L-Alanine + DNA replication + 0.00280616 Zn2+ + 0.211073 L-Threonine + 0.00280616 10-Formyltetrahydrofolate + 0.00280616 BIOT + 0.00280616 ACP + 0.246697 L-Arginine + 0.00280616 S-Adenosyl-L-methionine + 0.0157642 TTP + Protein biosynthesis + 0.135407 GTP + 0.375389 L-Leucine + 0.00280616 GSH + 0.00280616 Co2+ + 0.00280616 Cu2+ + 0.200831 L-Aspartate + 0.184355 L-Proline + 0.0841036 CTP + 0.00280616 2-Demethylmenaquinone 8 + 0.241799 L-Isoleucine + 0.219088 L-Glutamine + 0.00280616 NADP + 0.00280616 5-Methyltetrahydrofolate + 0.00280616 Ca2+ + 0.50987 Glycine + 0.154519 L-Phenylalanine + RNA transcription + 0.00280616 Putrescine + 0.0162769 dCTP + 0.200831 L-Asparagine + 0.127801 L-Methionine + 0.00280616 UDP-N-acetylglucosamine + 0.0157642 dATP + 0.00280616 Cl- + 0.352233 L-Valine + 0.0250106 Bactoprenyl diphosphate + 0.120677 L-Tyrosine + 0.0472019 L-Tryptophan + 0.0162769 dGTP + 0.00280616 fe3 + 0.0761465 L-Cysteine + 0.00280616 TPP + 0.0792636 L-Histidine + 35.5403 H2O + 0.00280616 FAD + 0.179456 L-Serine + 0.00280616 K+ + 0.285438 L-Lysine + 0.00280616 Mg => 0.00280616 apo-ACP + Biomass + 0.00280616 Dimethylbenzimidazole + 40 ADP + 40 H+ + 0.4846 PPi + 39.9972 Phosphate + 0.0250106 Peptidoglycan polymer (n-1 subunits) + 0.00280616 Cobinamide